L-proline biosynthesis I in Blautia producta
Subsystem of YL58 (AGStecher/OMM12-Resource), a genome-scale metabolic model of Blautia producta. It holds 9 reactions and 3 genes.

reaction | equation | compartment | EC | gene rule | PMID
ATP:L-glutamate 5-phosphotransferase | ATP + L-Glutamate <=> ADP + L-Glutamyl 5-phosphate | cytosol | 2.7.2.11 | QQQ93100_1 | -
L-glutamate-5-semialdehyde:NADP+ 5-oxidoreductase (phosphorylating) | H+ + NADPH + L-Glutamyl 5-phosphate => Phosphate + NADP + L-Glutamate5-semialdehyde | cytosol | 1.2.1.41 | QQQ91922_1 | -
L-glutamate 5-semialdehyde dehydratase (spontaneous) | L-Glutamate5-semialdehyde => H2O + H+ + 1-Pyrroline-5-carboxylate | cytosol | - | - | -
L-Proline:NAD+ 5-oxidoreductase | 2 H+ + NADH + 1-Pyrroline-5-carboxylate => NAD + L-Proline | cytosol | 1.5.1.2 | QQQ93840_1 | -
proline oxidase | L-Proline + Ubiquinone-8 => H+ + 1-Pyrroline-5-carboxylate + Ubiquinol-8 | cytosol | 1.5.1.2 | QQQ93840_1 | -
L-Proline:NADP+ 5-oxidoreductase | 2 H+ + NADPH + 1-Pyrroline-5-carboxylate => NADP + L-Proline | cytosol | 1.5.1.2 | QQQ93840_1 | -
trans-4-Hydroxy-L-proline:NAD+ 5-oxidoreductase | NAD + trans-4-Hydroxy-L-proline => 2 H+ + NADH + 3-Hydroxy-L-1-pyrroline-5-carboxylate | cytosol | 1.5.1.2 | QQQ93840_1 | -
trans-4-Hydroxy-L-proline:NADP+ 5-oxidoreductase | NADP + trans-4-Hydroxy-L-proline => 2 H+ + NADPH + 3-Hydroxy-L-1-pyrroline-5-carboxylate | cytosol | 1.5.1.2 | QQQ93840_1 | -
(S)-4-Amino-5-oxopentanoate:NADP+ 5-oxidoreductase | NADPH + L-Glutamyl 1-phosphate => Phosphate + NADP + L-Glutamate1-semialdehyde | cytosol | 1.2.1.41 | QQQ91922_1 | -